One subsystem of SRR9274579.asm1 (Gibbons-Lab/2021_microbiome_course_data), a genome-scale metabolic model of an organism or community that the file does not name: 48 reactions and 1 gene.
The model file names no subsystems; reactions are grouped by the subsystem or pathway that their identifiers have in BiGG, VMH, KEGG or MetaCyc, so a group may be only a fragment of its pathway.

- (R)-Hydroxyhexanoyl-CoA ⇌ H2O + Trans-Hex-2-enoyl-CoA in the cytosol. 3 hydroxyacyl Coa dehydratase   3R  3 hydroxyhexanoyl CoA, no gene assigned.
- (R)-3-hydroxytetradecanoyl-coa ⇌ H2O + Trans-Tetradec-2-enoyl-CoA in the cytosol. 3 hydroxyacyl Coa dehydratase   3R  3 hydroxytetradecanoyl CoA, no gene assigned.
- (R)-3-hydroxytetradecanoyl-coa + H2O → 3 Hydroxytetradecanoic acid + Coenzyme A + H+ in the cytosol. R hydroxy acyl CoA thioesterase  C140, encoded by k141_189_26.
- (R)-Hydroxyhexanoyl-CoA + H2O → 3 hydroxyhexanoic acid + Coenzyme A + H+ in the cytosol. R hydroxy acyl CoA thioesterase  C60, encoded by k141_189_26.
- 3-Oxooctanoyl-CoA + H+ + Nicotinamide adenine dinucleotide phosphate - reduced ⇌ (R)-Hydroxyoctanoyl-CoA + Nicotinamide adenine dinucleotide phosphate in the cytosol. 3R  3 Hydroxyacyl CoANADP oxidoreductase (EC 1.1.1.36), no gene assigned.
- (R)-Hydroxyoctanoyl-CoA + H2O → 3 hydroxyoctanoic acid + Coenzyme A + H+ in the cytosol. R hydroxy acyl CoA thioesterase  C80, encoded by k141_189_26.
- 3 hydroxydecanoic acid + ATP + Coenzyme A → (R)-Hydroxydecanoyl-CoA + AMP + Diphosphate in the cytosol. R 3 Hydroxyacid Acyl CoA Synthetase  C100, no gene assigned.
- (R)-Hydroxydecanoyl-CoA + H2O → 3 hydroxydecanoic acid + Coenzyme A + H+ in the cytosol. R hydroxy acyl CoA thioesterase  C100, encoded by k141_189_26.
- 3 Hydroxy 4Z decenic acid + ATP + Coenzyme A → 3 Hydroxy 4Z decenoyl CoA + AMP + Diphosphate in the cytosol. R 3 Hydroxyacid Acyl CoA Synthetase  C101, no gene assigned.
- 3 Hydroxy 4Z decenoyl CoA + H2O → 3 Hydroxy 4Z decenic acid + Coenzyme A + H+ in the cytosol. R hydroxy phenyl acyl CoA thioesterase  C101, encoded by k141_189_26.
- 3 Hydroxydodecanoic acid + ATP + Coenzyme A → (R)-3-Hydroxydodecanoyl-CoA + AMP + Diphosphate in the cytosol. R 3 Hydroxyacid Acyl CoA Synthetase  C120, no gene assigned.
- (R)-3-Hydroxydodecanoyl-CoA + H2O → 3 Hydroxydodecanoic acid + Coenzyme A + H+ in the cytosol. R hydroxy acyl CoA thioesterase  C120, encoded by k141_189_26.
- 3 Hydroxydodecanoic 5 en acid + ATP + Coenzyme A → (R)-Hydroxydodecanoyl-5-en-CoA + AMP + Diphosphate in the cytosol. R 3 Hydroxyacid Acyl CoA Synthetase  C121, no gene assigned.
- (R)-Hydroxydodecanoyl-5-en-CoA + H2O → 3 Hydroxydodecanoic 5 en acid + Coenzyme A + H+ in the cytosol. R hydroxy acyl CoA thioesterase  C121, encoded by k141_189_26.
- 3 Hydroxydodecanoic 6 en acid + ATP + Coenzyme A → 3 hydroxy 6Z dodedecenyl CoA + AMP + Diphosphate in the cytosol. R 3 Hydroxyacid Acyl CoA Synthetase  C121d6, no gene assigned.
- 3 hydroxy 6Z dodedecenyl CoA + H2O → 3 Hydroxydodecanoic 6 en acid + Coenzyme A + H+ in the cytosol. R hydroxy acyl CoA thioesterase  C121d6, encoded by k141_189_26.
- 3 hydroxy cis myristol 7 en + ATP + Coenzyme A → (R)-3-hydroxy-cis-myristol-7-eoyl-CoA + AMP + Diphosphate in the cytosol. R 3 Hydroxyacid Acyl CoA Synthetase  C141, no gene assigned.
- (R)-3-hydroxy-cis-myristol-7-eoyl-CoA + H2O → 3 hydroxy cis myristol 7 en + Coenzyme A + H+ in the cytosol. R hydroxy acyl CoA thioesterase  C141, encoded by k141_189_26.
- 3 hydroxy 5Z tetradecenic acid + ATP + Coenzyme A → 3 hydroxy 5Z tetradecenyl CoA + AMP + Diphosphate in the cytosol. R 3 Hydroxyacid Acyl CoA Synthetase  C141, no gene assigned.
- 3 hydroxy 5Z tetradecenyl CoA + H2O → 3 hydroxy 5Z tetradecenic acid + Coenzyme A + H+ in the cytosol. R hydroxy acyl CoA thioesterase  C141, encoded by k141_189_26.
- 3 hydroxy 5Z 8Z tetradecedienic acid + ATP + Coenzyme A → 3 hydroxy 5Z 8Z tetradecedienyl CoA + AMP + Diphosphate in the cytosol. R 3 Hydroxyacid Acyl CoA Synthetase  C142, no gene assigned.
- 3 hydroxy 5Z 8Z tetradecedienyl CoA + H2O → 3 hydroxy 5Z 8Z tetradecedienic acid + Coenzyme A + H+ in the cytosol. R hydroxy acyl CoA thioesterase  C142, encoded by k141_189_26.
- 3 Hydroxyhexadecanoic acid + ATP + Coenzyme A → 3 Hydroxyhexadecanoyl CoA + AMP + Diphosphate in the cytosol. R 3 Hydroxyacid Acyl CoA Synthetase  C160, no gene assigned.
- 3 Hydroxyhexadecanoyl CoA + H2O → 3 Hydroxyhexadecanoic acid + Coenzyme A + H+ in the cytosol. R hydroxy acyl CoA thioesterase  C160, encoded by k141_189_26.
- 3 Hydroxypentanoic acid + ATP + Coenzyme A → 3 Hydroxpypentoyl CoA + AMP + Diphosphate in the cytosol. R 3 Hydroxyacid Acyl CoA Synthetase  C50, no gene assigned.
- 3 Hydroxpypentoyl CoA + H2O → 3 Hydroxypentanoic acid + Coenzyme A + H+ in the cytosol. R hydroxy acyl CoA thioesterase  C50, encoded by k141_189_26.
- 3 hydroxyheptanoic acid + ATP + Coenzyme A → 3 Hydroxyheptanoyl CoA + AMP + Diphosphate in the cytosol. R 3 Hydroxyacid Acyl CoA Synthetase  C70, no gene assigned.
- 3 Hydroxyheptanoyl CoA + H2O → 3 hydroxyheptanoic acid + Coenzyme A + H+ in the cytosol. R hydroxy acyl CoA thioesterase  C70, encoded by k141_189_26.
- 3 hydroxynonanoic acid + ATP + Coenzyme A → 3 Hydroxynonanoyl CoA + AMP + Diphosphate in the cytosol. R 3 Hydroxyacid Acyl CoA Synthetase  C90, no gene assigned.
- 3 Hydroxynonanoyl CoA + H2O → 3 hydroxynonanoic acid + Coenzyme A + H+ in the cytosol. R hydroxy acyl CoA thioesterase  C90, encoded by k141_189_26.
- 3 Hydroxy 10 phenyldecanoic acid + ATP + Coenzyme A → 3 Hydroxyphenyldecanoyl CoA + AMP + Diphosphate in the cytosol. R 3 Hydroxyacid Acyl CoA Synthetase  Phenyl C100, no gene assigned.
- 3 Hydroxyphenyldecanoyl CoA + H2O → 3 Hydroxy 10 phenyldecanoic acid + Coenzyme A + H+ in the cytosol. R hydroxy phenyl acyl CoA thioesterase  Phenyl C100, encoded by k141_189_26.
- 3 Hydroxyphenylbutanoic acid + ATP + Coenzyme A → 3 Hydroxyphenylbutanoyl CoA + AMP + Diphosphate in the cytosol. R 3 Hydroxyacid Acyl CoA Synthetase  Phenyl C40, no gene assigned.
- 3 Hydroxyphenylbutanoyl CoA + H2O → 3 Hydroxyphenylbutanoic acid + Coenzyme A + H+ in the cytosol. R hydroxy phenyl acyl CoA thioesterase  Phenyl C40, encoded by k141_189_26.
- 3 Hydroxy 5 phenylpentanoic acic + ATP + Coenzyme A → 3 Hydroxyphenylpentanoyl CoA + AMP + Diphosphate in the cytosol. R 3 Hydroxyacid Acyl CoA Synthetase  Phenyl C50, no gene assigned.
- 3 Hydroxyphenylpentanoyl CoA + H2O → 3 Hydroxy 5 phenylpentanoic acic + Coenzyme A + H+ in the cytosol. R hydroxy phenyl acyl CoA thioesterase  Phenyl C50, encoded by k141_189_26.
- 3 Hydroxy 6 phenylhexanoic acid + ATP + Coenzyme A → 3 Hydroxyphenylhexanoyl CoA + AMP + Diphosphate in the cytosol. R 3 Hydroxyacid Acyl CoA Synthetase  Phenyl C60, no gene assigned.
- 3 Hydroxyphenylhexanoyl CoA + H2O → 3 Hydroxy 6 phenylhexanoic acid + Coenzyme A + H+ in the cytosol. R hydroxy phenyl acyl CoA thioesterase  Phenyl C60, encoded by k141_189_26.
- 3 Hydroxy 7 phenylheptanoic acid + ATP + Coenzyme A → 3 Hydroxyphenylheptanoyl CoA + AMP + Diphosphate in the cytosol. R 3 Hydroxyacid Acyl CoA Synthetase  Phenyl C70, no gene assigned.
- 3 Hydroxyphenylheptanoyl CoA + H2O → 3 Hydroxy 7 phenylheptanoic acid + Coenzyme A + H+ in the cytosol. R hydroxy phenyl acyl CoA thioesterase  Phenyl C70, encoded by k141_189_26.
- 3 Hydroxy 8 phenyloctanoic acid + ATP + Coenzyme A → 3 Hydroxyphenyloctanoyl CoA + AMP + Diphosphate in the cytosol. R 3 Hydroxyacid Acyl CoA Synthetase  Phenyl C80, no gene assigned.
- 3 Hydroxyphenyloctanoyl CoA + H2O → 3 Hydroxy 8 phenyloctanoic acid + Coenzyme A + H+ in the cytosol. R hydroxy phenyl acyl CoA thioesterase  Phenyl C80, encoded by k141_189_26.
- 3 Hydroxy 9 phenylnonanoic acid + ATP + Coenzyme A → 3 Hydroxyphenylnonanoyl CoA + AMP + Diphosphate in the cytosol. R 3 Hydroxyacid Acyl CoA Synthetase  Phenyl C90, no gene assigned.
- 3 Hydroxyphenylnonanoyl CoA + H2O → 3 Hydroxy 9 phenylnonanoic acid + Coenzyme A + H+ in the cytosol. R hydroxy phenyl acyl CoA thioesterase  Phenyl C90, encoded by k141_189_26.
- 3 Hydroxy 4 acetylthiobutanoic acid + ATP + Coenzyme A → 3 Hydroxy 4 acetylthiobutanyl CoA + AMP + Diphosphate in the cytosol. R 3 Hydroxyacid Acyl CoA Synthetase  Acetylthio C40, no gene assigned.
- 3 Hydroxy 4 acetylthiobutanyl CoA + H2O → 3 Hydroxy 4 acetylthiobutanoic acid + Coenzyme A + H+ in the cytosol. R hydroxy acetylthio acyl CoA thioesterase  Acetylthio C40, encoded by k141_189_26.
- 3 Hydroxy 6acetylthiohexanoic acid + ATP + Coenzyme A → 3 Hydroxy 6 acetylthiohexanoyl CoA + AMP + Diphosphate in the cytosol. R 3 Hydroxyacid Acyl CoA Synthetase  Acetylthio C60, no gene assigned.
- 3 Hydroxy 6 acetylthiohexanoyl CoA + H2O → 3 Hydroxy 6acetylthiohexanoic acid + Coenzyme A + H+ in the cytosol. R hydroxy acetylthio acyl CoA thioesterase  Acetylthio C60, encoded by k141_189_26.

Subsystem: PHAs Metabolism